sucrose biosynthesis II in an organism or community that the file does not name
Subsystem of output_orthofinder_from_sf301 (PaulineGHG/aucomana), a genome-scale metabolic model of an organism or community that the file does not name. It holds 5 reactions and 6 genes.

reaction | equation | compartment | EC | gene rule | PMID
glucose-1-phosphate uridylyltransferase | α-D-glucopyranose 1-phosphate + H+ + UTP ⇌ UDP-α-D-glucose + diphosphate | cytosol | - | c1700 | -
glucokinase | D-glucopyranose + ATP → D-glucopyranose 6-phosphate + ADP + H+ | cytosol | - | c2927 | -
glucosephosphate isomerase | D-glucopyranose 6-phosphate ⇌ β-D-fructofuranose 6-phosphate | cytosol | - | c4991 | -
phosphoglucomutase | α-D-glucopyranose 1-phosphate ⇌ D-glucopyranose 6-phosphate | cytosol | - | (c0775) or (c3932) | -
4-alpha-glucanotransferase (amylomaltase) | a plant soluble heteroglycan + D-glucopyranose ⇌ a plant soluble heteroglycan + maltose | cytosol | - | c4193 | -